AGORA2 Escherichia coli P0299917 4: Bile acid metabolism
Organism: Escherichia coli P0299917 4
3 reactions.

reaction | equation | compartment | EC | gene rule | PMID
7AHSDH: 7-alpha-hydroxysteroid dehydrogenase | Cholate + Nicotinamide adenine dinucleotide <-> 3alpha,12alpha-Dihydroxy-7-oxo-5beta-cholanate + proton + Nicotinamide adenine dinucleotide - reduced | cytosol | - | - | -
7AHSDHepp: 7-alpha hydroxysteroid dehydrogenase, NAD+ dependent, cholate specific, periplasmatic | Cholate [periplasm] + Nicotinamide adenine dinucleotide [cytosol] <-> 3alpha,12alpha-Dihydroxy-7-oxo-5beta-cholanate [periplasm] + proton [cytosol] + Nicotinamide adenine dinucleotide - reduced [cytosol] | several | - | - | -
CDCA7aHSDHepp: 7-alpha hydroxysteroid dehydrogenase, NAD+ dependent, chenodeoxycholate specific, periplasmatic | chenodeoxycholate [periplasm] + Nicotinamide adenine dinucleotide [cytosol] <-> 7-Dehydrochenodeoxycholate [periplasm] + proton [cytosol] + Nicotinamide adenine dinucleotide - reduced [cytosol] | several | - | - | -